BP (cumbof/muODE): pentose phosphate pathway (non-oxidative branch)
Organism: an organism or community that the file does not name
14 reactions and 3 genes.

1. Ribulose Phosphate 3 Epimerase (rxn33862_c0), EC 5.1.3.1
   L-ribulose-5-phosphate ⇌ L-Xylulose 5-phosphate  (cytosol)

2. D-ribose-5-phosphate aldose-ketose-isomerase (rxn00777_c0), EC 5.3.1.6
   ribose-5-phosphate ⇌ D-Ribulose5-phosphate  (cytosol)
   Genes: ABXX02000001_1_247

3. D-Ribulose-5-phosphate 3-epimerase (rxn01116_c0), EC 5.1.3.1
   D-Ribulose5-phosphate ⇌ D-Xylulose5-phosphate  (cytosol)

4. D-Fructose 6-phosphate:D-glyceraldehyde-3-phosphate glycolaldehyde transferase (rxn00785_c0), EC 2.2.1.1
   D-fructose-6-phosphate + Glyceraldehyde3-phosphate ⇌ D-Erythrose4-phosphate + D-Xylulose5-phosphate  (cytosol)
   Genes: ABXX02000003_1_264

5. Sedoheptulose-7-phosphate:D-glyceraldehyde-3-phosphate glycolaldehyde transferase (rxn01200_c0), EC 2.2.1.1
   Glyceraldehyde3-phosphate + Sedoheptulose7-phosphate ⇌ ribose-5-phosphate + D-Xylulose5-phosphate  (cytosol)
   Genes: ABXX02000003_1_264

6. sedoheptulose-7-phosphate:D-glyceraldehyde-3-phosphate glycolaldehydetransferase (rxn04443_c0), EC 2.2.1.1
   ribose-5-phosphate + Aminofructose 6-phosphate ⇌ Sedoheptulose7-phosphate + Iminoerythrose 4-phosphate  (cytosol)
   Genes: ABXX02000003_1_264

7. sedoheptulose-7-phosphate:D-glyceraldehyde-3-phosphate glyceronetransferase (rxn01333_c0), EC 2.2.1.2
   Glyceraldehyde3-phosphate + Sedoheptulose7-phosphate ⇌ D-fructose-6-phosphate + D-Erythrose4-phosphate  (cytosol)
   Genes: ABXX02000003_1_263

8. beta-D-Fructose 6-phosphate:D-glyceraldehyde-3-phosphate glycolaldehyde transferase (rxn15271_c0), EC 2.2.1.1
   Glyceraldehyde3-phosphate + 6-O-phosphonato-beta-D-fructofuranose ⇌ D-Erythrose4-phosphate + D-Xylulose5-phosphate  (cytosol)
   Genes: ABXX02000003_1_264

9. D-xylulose-5-phosphate:thiamin diphosphate glycolaldehydetransferase (rxn04676_c0), EC 2.2.1.1
   TPP + D-Xylulose5-phosphate ⇌ Glyceraldehyde3-phosphate + 2-(1,2-Dihydroxyethyl)-TPP  (cytosol)
   Genes: ABXX02000003_1_264

10. Sedoheptulose-7-phosphate:D-glyceraldehyde-3-phosphate glycolaldehyde transferase (rxn15228_c0), EC 2.2.1.1
   Glyceraldehyde3-phosphate + Sedoheptulose7-phosphate ⇌ D-Xylulose5-phosphate + alpha-D-Ribose 5-phosphate  (cytosol)
   Genes: ABXX02000003_1_264

11. D-ribose-5-phosphate aldose-ketose-isomerase (rxn15114_c0), EC 5.3.1.6
   alpha-D-Ribose 5-phosphate ⇌ D-Ribulose5-phosphate  (cytosol)
   Genes: ABXX02000001_1_247

12. sedoheptulose-7-phosphate:D-glyceraldehyde-3-phosphate glycolaldehydetransferase (rxn15630_c0), EC 2.2.1.1
   Aminofructose 6-phosphate + alpha-D-Ribose 5-phosphate ⇌ Sedoheptulose7-phosphate + Iminoerythrose 4-phosphate  (cytosol)
   Genes: ABXX02000003_1_264

13. D-Sedoheptulose-7-phosphate:thiamin diphosphate glycolaldehydetransferase (rxn04678_c0), EC 2.2.1.1
   TPP + Sedoheptulose7-phosphate ⇌ ribose-5-phosphate + 2-(1,2-Dihydroxyethyl)-TPP  (cytosol)
   Genes: ABXX02000003_1_264

14. D-Sedoheptulose-7-phosphate:thiamin diphosphate glycolaldehydetransferase (rxn15640_c0), EC 2.2.1.1
   TPP + Sedoheptulose7-phosphate ⇌ 2-(1,2-Dihydroxyethyl)-TPP + alpha-D-Ribose 5-phosphate  (cytosol)
   Genes: ABXX02000003_1_264

Genes: ABXX02000001_1_247, ABXX02000003_1_264, ABXX02000003_1_263